Cardiolipin Biosynthesis CL(12:0/i-14:0/18:0/25:0) (SMP0193604)

Organism: Homo sapiens
Category: Metabolite Pathway / Metabolic

Description:
Cardiolipin (CL) is an important component of the inner mitochondrial membrane where it constitutes about 20% of the total lipid composition. It is essential for the optimal function of numerous enzymes that are involved in mitochondrial energy metabolism (Wikipedia). Cardiolipin biosynthesis occurs mainly in the mitochondria, but there also exists an alternative synthesis route for CDP-diacylglycerol that takes place in the endoplasmic reticulum. This second route may supplement this pathway. All membrane-localized enzymes are coloured dark green in the image. First, dihydroxyacetone phosphate (or glycerone phosphate) from glycolysis is used by the cytosolic enzyme glycerol-3-phosphate dehydrogenase [NAD(+)] to synthesize sn-glycerol 3-phosphate. Second, the mitochondrial outer membrane enzyme glycerol-3-phosphate acyltransferase esterifies an acyl-group to the sn-1 position of sn-glycerol 3-phosphate to form 1-acyl-sn-glycerol 3-phosphate (lysophosphatidic acid or LPA). Third, the enzyme 1-acyl-sn-glycerol-3-phosphate acyltransferase converts LPA into phosphatidic acid (PA or 1,2-diacyl-sn-glycerol 3-phosphate) by esterifying an acyl-group to the sn-2 position of the glycerol backbone. PA is then transferred to the inner mitochondrial membrane to continue cardiolipin synthesis. Fourth, magnesium-dependent phosphatidate cytidylyltransferase catalyzes the conversion of PA into CDP-diacylglycerol. Fifth, CDP-diacylglycerol--glycerol-3-phosphate 3-phosphatidyltransferase synthesizes phosphatidylglycerophosphate (PGP). Sixth, phosphatidylglycerophosphatase and protein-tyrosine phosphatase dephosphorylates PGP to form phosphatidylglycerol (PG). Last, cardiolipin synthase catalyzes the synthesis of cardiolipin by transferring a phosphatidyl group from a second CDP-diacylglycerol to PG. It requires a divalent metal cation cofactor.

Proteins:
Glycerol-3-phosphate dehydrogenase [NAD(+)], cytoplasmic (GPD1, P21695); 1-Acyl-sn-glycerol-3-phosphate acyltransferase epsilon (AGPAT5, Q9NUQ2); Phosphatidate cytidylyltransferase 2 (CDS2, O95674); CDP-diacylglycerol--glycerol-3-phosphate 3-phosphatidyltransferase, mitochondrial (PGS1, Q32NB8); Phosphatidylglycerophosphatase and protein-tyrosine phosphatase 1 (PTPMT1, Q8WUK0); Cardiolipin synthase (CRLS1, Q9UJA2); Glycerol-3-phosphate acyltransferase

Genes in the diagram:
GPAM

Metabolites:
CDP-DG(18:0/25:0); Coenzyme A; Cytidine monophosphate; Cytidine triphosphate; Dihydroxyacetone phosphate; Glycerol 3-phosphate; Hydrogen Ion; Isotetradecanoyl-CoA; Lauroyl-CoA; LysoPA(12:0/0:0); NAD; NADH; PG(16:0/16:0); Phosphate; Pyrophosphate; Water

Reactions among these elements:
1. Dihydroxyacetone phosphate + NADH => Glycerol 3-phosphate + NAD; catalysed by Glycerol-3-phosphate dehydrogenase [NAD(+)], cytoplasmic (GPD1)
2. Lauroyl-CoA + Glycerol 3-phosphate => Coenzyme A + LysoPA(12:0/0:0); catalysed by Glycerol-3-phosphate acyltransferase (GPAM), glycerol-3-phosphate acyltransferase

References:
PMID 16678169, PMID 21173190, PMID 22409430, PMID 16460752, PMID 24549054, PMID 7772607, PMID 14702039, PMID 17974005